82135.15 (emmamglass/ProbioticsAndWomensHealth): Arginine and proline metabolism
Organism: Fannyhessea vaginae
15 reactions and 11 genes.
The model file names no subsystems; reactions are grouped by the subsystem or pathway that their identifiers have in BiGG, VMH, KEGG or MetaCyc, so a group may be only a fragment of its pathway.
Identifiers like ols:Olsu_0837 are KEGG genes, often of other species, which seem to stand in for this genome's matching genes.

reaction | equation | compartment | EC | gene rule | PMID
Carbamoyl-phosphate:L-ornithine carbamoyltransferase | Ornithine + Carbamoylphosphate => Citrulline + Phosphate + H+ | cytosol | 2.1.3.3 | ols:Olsu_0837 | -
L-erythro-4-Hydroxyglutamate:2-oxoglutarate aminotransferase | (2S,4R)-2-amino-4-hydroxypentanedioate + 2-Oxoglutarate <=> (2R)-2-hydroxy-4-oxopentanedioate + L-Glutamate | cytosol | 2.6.1.1, 2.6.1.23 | ols:Olsu_0095 | -
ATP-L-glutamate 5-phosphotransferase | ATP + L-Glutamate <=> ADP + L-Glutamyl 5-phosphate | cytosol | 2.7.2.11 | ols:Olsu_0868 | -
Glutamate-5-Semialdehyde Dehydrogenase, Glyoxysome | L-Glutamyl 5-phosphate + NADPH + H+ => L-Glutamate5-semialdehyde + NADP + Phosphate | cytosol | 1.2.1.41 | eyy:EGYY_19880 | -
Amino-Acid N-Acetyltransferase | Acetyl-CoA + L-Glutamate => N-Acetyl-L-glutamate + CoA + H+ | cytosol | 2.3.1.1 | pmq:PM3016_255 | -
4-Guanidinobutanamide amidohydrolase | 4-Guanidinobutanamide + H2O => 4-Guanidinobutanoate + NH3 | cytosol | 3.5.1.4 | lagg:B0E33_10030 | -
N4-Acetylaminobutanal:NAD+ oxidoreductase | N4-Acetylaminobutanal + H2O + NAD <=> 4-Acetamidobutanoate + NADH + 2 H+ | cytosol | 1.2.1.3 | cbac:JI75_06690 | -
4-Aminobutyraldehyde:NAD+ oxidoreductase | 4-Aminobutanal + H2O + NADP <=> GABA + NADPH + 2 H+ | cytosol | 1.2.1.3 | cbac:JI75_06690 | -
1-pyrroline dehydrogenase | H2O + NAD + 4-Aminobutanal <=> NADH + 2 H+ + GABA | cytosol | 1.2.1.-, 1.2.1.19, 1.2.1.3 | cbac:JI75_06690 | -
Proline Racemase | L-Proline => D-Proline | cytosol | 5.1.1.4 | hdi:HDIA_0807 | -
ARGININE-DEIMINASE-RXN | H2O + L-Arginine => NH3 + Citrulline | cytosol | 3.5.3.6 | ols:Olsu_0836 or amic:Ami3637_09000 | -
1-pyrroline-5-carboxylate reductase | NADP + L-Proline <=> 1-Pyrroline-5-carboxylate + NADPH + 2 H+ | cytosol | 1.5.1.2 | olo:ADJ70_10120 | -
1-pyrroline-5-carboxylate reductase | NAD + L-Proline <=> NADH + 2 H+ + 1-Pyrroline-5-carboxylate | cytosol | 1.5.1.2 | olo:ADJ70_10120 | -
HPROa | trans-4-Hydroxy-L-proline + NAD <=> 3-Hydroxy-L-1-pyrroline-5-carboxylate + NADH + 2 H+ | cytosol | 1.5.1.2 | olo:ADJ70_10120 | -
L-hydroxyproline dehydrogenase (NADP) | NADP + trans-4-Hydroxy-L-proline <=> NADPH + 2 H+ + 3-Hydroxy-L-1-pyrroline-5-carboxylate | cytosol | 1.5.1.2 | olo:ADJ70_10120 | -

Genes: ols:Olsu_0837, eyy:EGYY_19880, ols:Olsu_0095, ols:Olsu_0868, pmq:PM3016_255, lagg:B0E33_10030, cbac:JI75_06690, hdi:HDIA_0807, ols:Olsu_0836, amic:Ami3637_09000, olo:ADJ70_10120